Purine metabolism in Fervidobacterium pennivorans DSM 9078
Subsystem of KBase model GCF_000235405.2, a genome-scale metabolic model of Fervidobacterium pennivorans DSM 9078. It holds 48 reactions and 30 genes.
The model file names no subsystems; reactions are grouped by the subsystem or pathway that their identifiers have in BiGG, VMH, KEGG or MetaCyc, so a group may be only a fragment of its pathway.

1. ATP:AMP phosphotransferase, EC 2.7.4.3
   ATP + AMP + H+ <-> 2 ADP  (cytosol)
   Genes: FERPE_RS06840

2. 1-(5-Phospho-D-ribosyl)-5-amino-4-imidazolecarboxylate carboxy-lyase, EC 4.1.1.21
   H+ + 5'-Phosphoribosyl-4-carboxy-5-aminoimidazole -> CO2 + AIR  (cytosol)
   Genes: (FERPE_RS06725 and FERPE_RS06720) or FERPE_RS06720 or FERPE_RS06725

3. 2-(Formamido)-N1-(5-phosphoribosyl)acetamidine cyclo-ligase (ADP-forming), EC 6.3.3.1
   ATP + 5'-Phosphoribosylformylglycinamidine <-> ADP + Phosphate + H+ + AIR  (cytosol)
   Genes: FERPE_RS09675

4. 2'-Deoxyguanosine 5'-monophosphate phosphohydrolase, EC 3.1.3.5
   H2O + dGMP -> Phosphate + Deoxyguanosine  (cytosol)
   Genes: FERPE_RS04495

5. Deoxyguanosine:orthophosphate ribosyltransferase, EC 2.4.2.1, 2.4.2.4
   Phosphate + Deoxyguanosine <-> Guanine + deoxyribose-1-phosphate  (cytosol)
   Genes: FERPE_RS03865 and FERPE_RS00835

6. guanosine:phosphate alpha-D-ribosyltransferase, EC 2.4.2.1, 2.4.2.15
   Phosphate + Guanosine <-> Guanine + Ribose 1-phosphate  (cytosol)
   Genes: FERPE_RS03865 and FERPE_RS00835

7. GMP:diphosphate 5-phospho-alpha-D-ribosyltransferase, EC 2.4.2.22, 2.4.2.7, 2.4.2.8
   PRPP + Guanine -> PPi + H+ + GMP  (cytosol)
   Genes: FERPE_RS10060

8. Guanosine 5'-monophosphate phosphohydrolase, EC 3.1.3.5
   H2O + GMP -> Phosphate + Guanosine  (cytosol)
   Genes: FERPE_RS04495

9. ATP:GMP phosphotransferase, EC 2.7.4.8
   ATP + H+ + GMP <-> ADP + GDP  (cytosol)
   Genes: FERPE_RS09645

10. inosine:phosphate alpha-D-ribosyltransferase, EC 2.4.2.1, 2.4.2.15
   Phosphate + Inosine <-> HYXN + Ribose 1-phosphate  (cytosol)
   Genes: FERPE_RS03865 and FERPE_RS00835

11. IMP:diphosphate phospho-D-ribosyltransferase, EC 2.4.2.8
   PRPP + HYXN -> PPi + H+ + IMP  (cytosol)
   Genes: FERPE_RS10060

12. IMP:L-aspartate ligase (GDP-forming), EC 6.3.4.4
   GTP + L-Aspartate + IMP -> Phosphate + GDP + 2 H+ + Adenylosuccinate  (cytosol)
   Genes: FERPE_RS08130

13. N6-(1,2-dicarboxyethyl)AMP AMP-lyase (fumarate-forming), EC 4.3.2.2
   Adenylosuccinate <-> AMP + Fumarate  (cytosol)
   Genes: FERPE_RS09770

14. 1-(5'-Phosphoribosyl)-5-amino-4-(N-succinocarboxamide)-imidazole AMP-lyase, EC 4.3.2.2
   SAICAR <-> H+ + Fumarate + AICAR  (cytosol)
   Genes: FERPE_RS09770

15. 10-Formyltetrahydrofolate:5'-phosphoribosyl-5-amino-4-imidazolecarboxamide formyltransferase, EC 2.1.2.3
   10-Formyltetrahydrofolate + AICAR <-> Tetrahydrofolate + FAICAR  (cytosol)
   Genes: FERPE_RS09665 and FERPE_RS07255

16. 10-Formyltetrahydrofolate:5'-phosphoribosylglycinamide formyltransferase, EC 2.1.2.2
   10-Formyltetrahydrofolate + GAR <-> H+ + Tetrahydrofolate + N-Formyl-GAR  (cytosol)
   Genes: FERPE_RS09660

17. 5'-Phosphoribosylformylglycinamide:L-glutamine amido-ligase (ADP-forming), EC 6.3.5.3
   H2O + ATP + L-Glutamine + N-Formyl-GAR -> ADP + Phosphate + L-Glutamate + H+ + 5'-Phosphoribosylformylglycinamidine  (cytosol)
   Genes: FERPE_RS06740 and FERPE_RS06735 and FERPE_RS06745

18. IMP 1,2-hydrolase (decyclizing), EC 2.1.2.3, 3.5.4.10
   H2O + IMP <-> FAICAR  (cytosol)
   Genes: FERPE_RS09665 and FERPE_RS07255

19. Inosine 5'-monophosphate phosphohydrolase, EC 3.1.3.5, 3.1.3.99
   H2O + IMP -> Phosphate + Inosine  (cytosol)
   Genes: FERPE_RS04495

20. IMP:NAD+ oxidoreductase, EC 1.1.1.205
   H2O + NAD + IMP <-> NADH + H+ + XMP  (cytosol)
   Genes: FERPE_RS01740

21. Xanthosine 5'-phosphate phosphohydrolase, EC 3.1.3.5
   H2O + XMP -> Phosphate + Xanthosine  (cytosol)
   Genes: FERPE_RS04495

22. Xanthosine:orthophosphate ribosyltransferase, EC 2.4.2.-, 2.4.2.1
   Phosphate + Xanthosine <-> XAN + Ribose 1-phosphate  (cytosol)
   Genes: FERPE_RS03865 and FERPE_RS00835

23. XMP:pyrophosphate phosphoribosyltransferase, EC 2.4.2.22, 2.4.2.8
   PRPP + XAN -> PPi + H+ + XMP  (cytosol)
   Genes: FERPE_RS10060

24. Xanthosine-5'-phosphate:ammonia ligase (AMP-forming), EC 6.3.4.1, 6.3.5.2
   ATP + NH3 + XMP -> PPi + AMP + 3 H+ + GMP  (cytosol)

25. Adenosine:phosphate alpha-D-ribosyltransferase, EC 2.4.2.1
   Phosphate + Adenosine <-> Adenine + Ribose 1-phosphate  (cytosol)
   Genes: FERPE_RS03865 and FERPE_RS00835

26. AMP:diphosphate phospho-D-ribosyltransferase, EC 2.4.2.7, 2.4.2.8
   PRPP + Adenine -> PPi + AMP + H+  (cytosol)
   Genes: FERPE_RS07395

27. Deoxyadenosine:orthophosphate ribosyltransferase, EC 2.4.2.1
   Phosphate + Deoxyadenosine <-> Adenine + deoxyribose-1-phosphate  (cytosol)
   Genes: FERPE_RS03865 and FERPE_RS00835

28. Deoxyinosine:orthophosphate ribosyltransferase, EC 2.4.2.1, 2.4.2.4
   Phosphate + Deoxyinosine <-> HYXN + deoxyribose-1-phosphate  (cytosol)
   Genes: FERPE_RS03865 and FERPE_RS00835

29. 2'-Deoxyguanosine 5'-triphosphate:oxydized-thioredoxin 2'-oxidoreductase, EC 1.17.4.2
   GTP + trdrd -> H2O + dGTP + trdox  (cytosol)
   Genes: FERPE_RS03450 and FERPE_RS07310

30. ATP:dGDP phosphotransferase, EC 2.7.4.6
   ATP + dGDP <-> ADP + dGTP  (cytosol)
   Genes: FERPE_RS05600

31. rxn04457
   5-Hydroxy-2-oxo-4-ureido-2,5-dihydro-1H-imidazole-5-carboxylate -> CO2 + (R)-Allantoin  (cytosol)

32. 5-phosphoribosylamine:diphosphate phospho-alpha-D-ribosyltransferase (glutamate-amidating), EC 2.4.2.14
   H2O + L-Glutamine + PRPP -> PPi + L-Glutamate + H+ + 5-Phosphoribosylamine  (cytosol)
   Genes: FERPE_RS09655

33. 5-Phospho-D-ribosylamine:glycine ligase (ADP-forming), EC 6.3.4.13
   ATP + Glycine + 5-Phosphoribosylamine -> ADP + Phosphate + H+ + GAR  (cytosol)
   Genes: FERPE_RS09670

34. ATP:GDP phosphotransferase, EC 2.7.4.6
   ATP + GDP <-> ADP + GTP  (cytosol)
   Genes: FERPE_RS05600

35. Adenosine 5'-monophosphate phosphohydrolase, EC 3.1.3.5
   H2O + AMP <-> Phosphate + Adenosine  (cytosol)
   Genes: FERPE_RS04495

36. ATP:(d)GMP phosphotransferase, EC 2.7.4.12, 2.7.4.8
   ATP + H+ + dGMP <-> ADP + dGDP  (cytosol)
   Genes: FERPE_RS09645

37. 1-(5-Phosphoribosyl)-5-amino-4-carboxyimidazole:L-aspartate ligase (ADP-forming), EC 6.3.2.6
   ATP + L-Aspartate + 5'-Phosphoribosyl-4-carboxy-5-aminoimidazole -> ADP + Phosphate + H+ + SAICAR  (cytosol)
   Genes: FERPE_RS06730

38. ATP:IDP phosphotransferase, EC 2.7.4.6
   ATP + IDP <-> ADP + ITP  (cytosol)
   Genes: FERPE_RS05600

39. ADPribose ribophosphohydrolase, EC 3.6.1.-, 3.6.1.13, 3.6.1.21
   H2O + ADPribose -> AMP + 2 H+ + ribose-5-phosphate  (cytosol)
   Genes: FERPE_RS05070

40. ATP:GTP 3'-diphosphotransferase, EC 2.7.6.5
   ATP + GTP <-> AMP + 2 H+ + Guanosine 5'-triphosphate,3'-diphosphate  (cytosol)
   Genes: FERPE_RS06675

41. ATP diphosphate-lyase (cyclizing; 3',5'-cyclic-AMP-forming), EC 4.6.1.1
   ATP -> PPi + H+ + cAMP  (cytosol)
   Genes: FERPE_RS00075 or FERPE_RS00075

42. ATP:dAMP phosphotransferase, EC 2.7.4.11, 2.7.4.3
   ATP + H+ + dAMP <-> ADP + dADP  (cytosol)
   Genes: FERPE_RS06840

43. ATP:dADP phosphotransferase, EC 2.7.4.6
   ATP + dADP <-> ADP + dATP  (cytosol)
   Genes: FERPE_RS05600

44. 2',3'-Cyclic AMP 3'-nucleotidohydrolase, EC 3.1.4.16
   H2O + 2',3'-Cyclic AMP -> H+ + 3'-AMP  (cytosol)
   Genes: FERPE_RS04925

45. 2',3'-Cyclic GMP 3'-nucleotidohydrolase, EC 3.1.4.16
   H2O + 2',3'-Cyclic GMP -> H+ + Gp  (cytosol)
   Genes: FERPE_RS04925

46. 2'-Deoxyadenosine 5'-monophosphate phosphohydrolase, EC 3.1.3.5
   H2O + dAMP -> Phosphate + Deoxyadenosine  (cytosol)
   Genes: FERPE_RS04495

47. ATP:carbamate phosphotransferase, EC 2.7.2.2
   ATP + CO2 + NH3 <-> ADP + 2 H+ + Carbamoylphosphate  (cytosol)
   Genes: FERPE_RS10140

48. 2'-Deoxyadenosine 5'-triphosphate:oxydized-thioredoxin 2'-oxidoreductase, EC 1.17.4.2
   ATP + trdrd -> H2O + dATP + trdox  (cytosol)
   Genes: FERPE_RS03450 and FERPE_RS07310